# Biosynthesis of secondary metabolites - Litorilituus sediminis (part 1 of 3)
KEGG pathway lsd01110
Organism: Litorilituus sediminis (Prokaryotes > Bacteria > other Gammaproteobacteria > Litorilituus)
Projected from a reference pathway through KEGG orthologs, so not all of it need apply to this organism.
Only part of this genome's gene assignments is listed here.
Class: Pathway map

Valine/isoleucine biosynthesis, pyruvate => valine / 2-oxobutanoate => isoleucine (module M00019, complete in this genome):
1. Pyruvate <=> (S)-2-Acetolactate. (S)-2-Acetolactate + CO2 <=> 2 Pyruvate (R00226, EC 2.2.1.6). Catalysed by acetolactate synthase I/II/III large subunit: EMK97_04455, EMK97_10430, EMK97_15360, EMK97_16465; acetolactate synthase I/III small subunit: ilvN (EMK97_04460); acetolactate synthase II small subunit: ilvM (EMK97_10435).
2. (S)-2-Acetolactate <=> 3-Hydroxy-3-methyl-2-oxobutanoic acid (R05071, EC 1.1.1.86). Catalysed by ketol-acid reductoisomerase: EMK97_10415.
3. 3-Hydroxy-3-methyl-2-oxobutanoic acid <=> (R)-2,3-Dihydroxy-3-methylbutanoate. (R)-2,3-Dihydroxy-3-methylbutanoate + NADP+ <=> 3-Hydroxy-3-methyl-2-oxobutanoic acid + NADPH + H+ (R04440, EC 1.1.1.86). Catalysed by ketol-acid reductoisomerase: EMK97_10415.
- Alternative to steps 2-3: (S)-2-Acetolactate => (R)-2,3-Dihydroxy-3-methylbutanoate. (R)-2,3-Dihydroxy-3-methylbutanoate + NADP+ <=> (S)-2-Acetolactate + NADPH + H+ (R04439, EC 1.1.1.86). Catalysed by ketol-acid reductoisomerase: EMK97_10415.
4. (R)-2,3-Dihydroxy-3-methylbutanoate <=> 3-Methyl-2-oxobutanoic acid. (R)-2,3-Dihydroxy-3-methylbutanoate <=> 3-Methyl-2-oxobutanoic acid + H2O (R04441, EC 4.2.1.9). Catalysed by dihydroxy-acid dehydratase: EMK97_10445.
5. 3-Methyl-2-oxobutanoic acid <=> L-Valine. L-Valine + 2-Oxoglutarate <=> 3-Methyl-2-oxobutanoic acid + L-Glutamate (R01214, EC 2.6.1.42). Catalysed by branched-chain amino acid aminotransferase: EMK97_10440.
6. New starting compound: 2-Oxobutanoate <=> (S)-2-Aceto-2-hydroxybutanoate. Pyruvate + 2-Oxobutanoate <=> (S)-2-Aceto-2-hydroxybutanoate + CO2 (R08648, EC 2.2.1.6). Catalysed by acetolactate synthase I/II/III large subunit: EMK97_04455, EMK97_10430, EMK97_15360, EMK97_16465; acetolactate synthase I/III small subunit: ilvN; acetolactate synthase II small subunit: ilvM.
7. (S)-2-Aceto-2-hydroxybutanoate <=> (R)-3-Hydroxy-3-methyl-2-oxopentanoate (R05069, EC 1.1.1.86). Catalysed by ketol-acid reductoisomerase: EMK97_10415.
8. (R)-3-Hydroxy-3-methyl-2-oxopentanoate <=> (R)-2,3-Dihydroxy-3-methylpentanoate. (R)-2,3-Dihydroxy-3-methylpentanoate + NADP+ <=> (R)-3-Hydroxy-3-methyl-2-oxopentanoate + NADPH + H+ (R05068, EC 1.1.1.86). Catalysed by ketol-acid reductoisomerase: EMK97_10415.
9. (R)-2,3-Dihydroxy-3-methylpentanoate <=> (S)-3-Methyl-2-oxopentanoic acid. (R)-2,3-Dihydroxy-3-methylpentanoate <=> (S)-3-Methyl-2-oxopentanoic acid + H2O (R05070, EC 4.2.1.9). Catalysed by dihydroxy-acid dehydratase: EMK97_10445.
10. (S)-3-Methyl-2-oxopentanoic acid <=> L-Isoleucine. L-Isoleucine + 2-Oxoglutarate <=> (S)-3-Methyl-2-oxopentanoic acid + L-Glutamate (R02199, EC 2.6.1.42). Catalysed by branched-chain amino acid aminotransferase: EMK97_10440.

Histidine biosynthesis, PRPP => histidine (module M00026, complete in this genome):
1. 5-Phospho-alpha-D-ribose 1-diphosphate <=> 1-(5-Phospho-D-ribosyl)-ATP. 1-(5-Phospho-D-ribosyl)-ATP + Diphosphate <=> ATP + 5-Phospho-alpha-D-ribose 1-diphosphate (R01071, EC 2.4.2.17). Catalysed by ATP phosphoribosyltransferase: EMK97_06075.
2. 1-(5-Phospho-D-ribosyl)-ATP <=> Phosphoribosyl-AMP. 1-(5-Phospho-D-ribosyl)-ATP + H2O <=> Phosphoribosyl-AMP + Diphosphate (R04035, EC 3.6.1.31). Catalysed by phosphoribosyl-AMP cyclohydrolase / phosphoribosyl-ATP pyrophosphohydrolase: EMK97_06110.
3. Phosphoribosyl-AMP <=> 5-(5-Phospho-D-ribosylaminoformimino)-1-(5-phosphoribosyl)-imidazole-4-carboxamide. Phosphoribosyl-AMP + H2O <=> 5-(5-Phospho-D-ribosylaminoformimino)-1-(5-phosphoribosyl)-imidazole-4-carboxamide (R04037, EC 3.5.4.19). Catalysed by phosphoribosyl-AMP cyclohydrolase / phosphoribosyl-ATP pyrophosphohydrolase: EMK97_06110.
4. 5-(5-Phospho-D-ribosylaminoformimino)-1-(5-phosphoribosyl)-imidazole-4-carboxamide <=> N-(5'-Phospho-D-1'-ribulosylformimino)-5-amino-1-(5''-phospho-D-ribosyl)-4-imidazolecarboxamide (R04640, EC 5.3.1.16). Catalysed by phosphoribosylformimino-5-aminoimidazole carboxamide ribotide isomerase: hisA (EMK97_06100).
5. N-(5'-Phospho-D-1'-ribulosylformimino)-5-amino-1-(5''-phospho-D-ribosyl)-4-imidazolecarboxamide <=> D-erythro-1-(Imidazol-4-yl)glycerol 3-phosphate. N-(5'-Phospho-D-1'-ribulosylformimino)-5-amino-1-(5''-phospho-D-ribosyl)-4-imidazolecarboxamide + L-Glutamine <=> D-erythro-1-(Imidazol-4-yl)glycerol 3-phosphate + 1-(5'-Phosphoribosyl)-5-amino-4-imidazolecarboxamide + L-Glutamate (R04558, EC 4.3.2.10). Catalysed by imidazole glycerol-phosphate synthase subunit HisF: hisF (EMK97_05560), hisF (EMK97_06105); imidazole glycerol-phosphate synthase subunit HisH: hisH (EMK97_05555), hisH (EMK97_06095).
6. D-erythro-1-(Imidazol-4-yl)glycerol 3-phosphate <=> 3-(Imidazol-4-yl)-2-oxopropyl phosphate. D-erythro-1-(Imidazol-4-yl)glycerol 3-phosphate <=> 3-(Imidazol-4-yl)-2-oxopropyl phosphate + H2O (R03457, EC 4.2.1.19). Catalysed by imidazoleglycerol-phosphate dehydratase / histidinol-phosphatase: hisB (EMK97_06090).
7. 3-(Imidazol-4-yl)-2-oxopropyl phosphate <=> L-Histidinol phosphate. L-Histidinol phosphate + 2-Oxoglutarate <=> 3-(Imidazol-4-yl)-2-oxopropyl phosphate + L-Glutamate (R03243, EC 2.6.1.9). Catalysed by histidinol-phosphate aminotransferase: EMK97_06085.
8. L-Histidinol phosphate <=> L-Histidinol. L-Histidinol phosphate + H2O <=> L-Histidinol + Orthophosphate (R03013, EC 3.1.3.15). Catalysed by imidazoleglycerol-phosphate dehydratase / histidinol-phosphatase: hisB.
9. L-Histidinol <=> L-Histidinal. L-Histidinol + NAD+ <=> L-Histidinal + NADH + H+ (R03012, EC 1.1.1.23). Catalysed by histidinol dehydrogenase: hisD (EMK97_06080).
10. L-Histidinal <=> L-Histidine. L-Histidinal + H2O + NAD+ <=> L-Histidine + NADH + H+ (R01163, EC 1.1.1.23). Catalysed by histidinol dehydrogenase: hisD.

Heme biosynthesis, plants and bacteria, glutamate => heme (module M00121, complete in this genome):
1. L-Glutamate <=> L-Glutamyl-tRNA(Glu). tRNA(Glu) + L-Glutamate + ATP <=> L-Glutamyl-tRNA(Glu) + Diphosphate + AMP (R05578, EC 6.1.1.17). Catalysed by glutamyl-tRNA synthetase: EMK97_03515.
2. L-Glutamyl-tRNA(Glu) <=> (S)-4-Amino-5-oxopentanoate. L-Glutamyl-tRNA(Glu) + NADPH + H+ <=> (S)-4-Amino-5-oxopentanoate + tRNA(Glu) + NADP+ (R04109, EC 1.2.1.70). Catalysed by glutamyl-tRNA reductase: EMK97_18485.
3. (S)-4-Amino-5-oxopentanoate <=> 5-Aminolevulinate. 5-Aminolevulinate <=> (S)-4-Amino-5-oxopentanoate (R02272, EC 5.4.3.8). Catalysed by glutamate-1-semialdehyde 2,1-aminomutase: EMK97_05520, hemL (EMK97_13025), EMK97_18285.
4. 5-Aminolevulinate <=> Porphobilinogen. 2 5-Aminolevulinate <=> Porphobilinogen + 2 H2O (R00036, EC 4.2.1.24). Catalysed by porphobilinogen synthase: hemB (EMK97_11140).
5. Porphobilinogen <=> Hydroxymethylbilane. 4 Porphobilinogen + H2O <=> Hydroxymethylbilane + 4 Ammonia (R00084, EC 2.5.1.61). Catalysed by hydroxymethylbilane synthase: EMK97_11060.
6. Hydroxymethylbilane <=> Uroporphyrinogen III. Hydroxymethylbilane <=> Uroporphyrinogen III + H2O (R03165, EC 4.2.1.75). Catalysed by uroporphyrinogen-III synthase: EMK97_11065.
7. Uroporphyrinogen III <=> Coproporphyrinogen III. Uroporphyrinogen III <=> Coproporphyrinogen III + 4 CO2 (R03197, EC 4.1.1.37). Catalysed by uroporphyrinogen decarboxylase: EMK97_09245.
8. Coproporphyrinogen III <=> Protoporphyrinogen IX. Coproporphyrinogen III + Oxygen <=> Protoporphyrinogen IX + 2 CO2 + 2 H2O (R03220, EC 1.3.3.3). Catalysed by coproporphyrinogen III oxidase: EMK97_11405. Alternatively: Coproporphyrinogen III + 2 S-Adenosyl-L-methionine <=> Protoporphyrinogen IX + 2 CO2 + 2 L-Methionine + 2 5'-Deoxyadenosine (R06895, EC 1.3.98.3). Catalysed by oxygen-independent coproporphyrinogen III oxidase: hemN (EMK97_10320).
9. Protoporphyrinogen IX => Protoporphyrin. Protoporphyrinogen IX + 3 Acceptor <=> Protoporphyrin + 3 Reduced acceptor (R12605, EC 1.3.99.-). Catalysed by protoporphyrinogen IX oxidase: hemJ (EMK97_13040).
10. Protoporphyrin <=> Heme. Protoporphyrin + Fe2+ <=> Heme + 2 H+ (R00310, EC 4.98.1.1). Catalysed by protoporphyrin/coproporphyrin ferrochelatase: EMK97_07075.

Riboflavin biosynthesis, plants and bacteria, GTP => riboflavin/FMN/FAD (module M00125, complete in this genome):
1. GTP <=> 2,5-Diamino-6-(5-phospho-D-ribosylamino)pyrimidin-4(3H)-one. GTP + 4 H2O <=> Formate + 2,5-Diamino-6-(5-phospho-D-ribosylamino)pyrimidin-4(3H)-one + 2 Orthophosphate (R00425, EC 3.5.4.25). Catalysed by GTP cyclohydrolase II: ribA (EMK97_17030); 3,4-dihydroxy 2-butanone 4-phosphate synthase / GTP cyclohydrolase II: ribB (EMK97_07480).
2. 2,5-Diamino-6-(5-phospho-D-ribosylamino)pyrimidin-4(3H)-one <=> 5-Amino-6-(5'-phosphoribosylamino)uracil. 2,5-Diamino-6-(5-phospho-D-ribosylamino)pyrimidin-4(3H)-one + H2O <=> 5-Amino-6-(5'-phosphoribosylamino)uracil + Ammonia (R03459, EC 3.5.4.26). Catalysed by diaminohydroxyphosphoribosylaminopyrimidine deaminase / 5-amino-6-(5-phosphoribosylamino)uracil reductase: ribD (EMK97_07490).
3. 5-Amino-6-(5'-phosphoribosylamino)uracil <=> 5-Amino-6-(5'-phospho-D-ribitylamino)uracil. 5-Amino-6-(5'-phospho-D-ribitylamino)uracil + NADP+ <=> 5-Amino-6-(5'-phosphoribosylamino)uracil + NADPH + H+ (R03458, EC 1.1.1.193). Catalysed by diaminohydroxyphosphoribosylaminopyrimidine deaminase / 5-amino-6-(5-phosphoribosylamino)uracil reductase: ribD.
4. 5-Amino-6-(5'-phospho-D-ribitylamino)uracil <=> 5-Amino-6-(1-D-ribitylamino)uracil. 5-Amino-6-(5'-phospho-D-ribitylamino)uracil + H2O <=> 5-Amino-6-(1-D-ribitylamino)uracil + Orthophosphate (R07280, EC 3.1.3.104). Catalysed by FMN hydrolase / 5-amino-6-(5-phospho-D-ribitylamino)uracil phosphatase: EMK97_11035.
5. New starting compound: D-Ribulose 5-phosphate <=> L-3,4-Dihydroxybutan-2-one 4-phosphate. D-Ribulose 5-phosphate <=> L-3,4-Dihydroxybutan-2-one 4-phosphate + Formate (R07281, EC 4.1.99.12). Catalysed by 3,4-dihydroxy 2-butanone 4-phosphate synthase / GTP cyclohydrolase II: ribB.
6. 5-Amino-6-(1-D-ribitylamino)uracil + L-3,4-Dihydroxybutan-2-one 4-phosphate <=> 6,7-Dimethyl-8-(D-ribityl)lumazine. 5-Amino-6-(1-D-ribitylamino)uracil + L-3,4-Dihydroxybutan-2-one 4-phosphate <=> 6,7-Dimethyl-8-(D-ribityl)lumazine + 2 H2O + Orthophosphate (R04457, EC 2.5.1.78). Catalysed by 6,7-dimethyl-8-ribityllumazine synthase: EMK97_05325.
7. 6,7-Dimethyl-8-(D-ribityl)lumazine <=> Riboflavin. 2 6,7-Dimethyl-8-(D-ribityl)lumazine <=> Riboflavin + 5-Amino-6-(1-D-ribitylamino)uracil (R00066, EC 2.5.1.9). Catalysed by riboflavin synthase: EMK97_07485.
8. Riboflavin <=> FMN. ATP + Riboflavin <=> ADP + FMN (R00549, EC 2.7.1.26). Catalysed by riboflavin kinase / FMN adenylyltransferase: EMK97_06265.
9. FMN <=> FAD. ATP + FMN <=> Diphosphate + FAD (R00161, EC 2.7.7.2). Catalysed by riboflavin kinase / FMN adenylyltransferase: EMK97_06265.

Ubiquinone biosynthesis, prokaryotes, chorismate (+ polyprenyl-PP) => ubiquinol (module M00117, complete in this genome):
1. Chorismate <=> 4-Hydroxybenzoate. 4-Hydroxybenzoate + Pyruvate <=> Chorismate (R01302, EC 4.1.3.40). Catalysed by chorismate lyase: EMK97_10740.
2. 4-Hydroxybenzoate + all-trans-Polyprenyl diphosphate <=> 4-Hydroxy-3-polyprenylbenzoate. all-trans-Polyprenyl diphosphate + 4-Hydroxybenzoate <=> 4-Hydroxy-3-polyprenylbenzoate + Diphosphate (R05000, EC 2.5.1.39). Catalysed by 4-hydroxybenzoate polyprenyltransferase: EMK97_10735.
3. 4-Hydroxy-3-polyprenylbenzoate <=> 2-Polyprenylphenol. 2-Polyprenylphenol + CO2 <=> 4-Hydroxy-3-polyprenylbenzoate (R04985, EC 4.1.1.98). Catalysed by 4-hydroxy-3-polyprenylbenzoate decarboxylase: EMK97_11095; flavin prenyltransferase: EMK97_09740.
4. 2-Polyprenylphenol <=> 2-Polyprenyl-6-hydroxyphenol. 2-Polyprenylphenol + NADPH + H+ + Oxygen <=> 2-Polyprenyl-6-hydroxyphenol + NADP+ + H2O (R08768, EC 1.14.13.240). Catalysed by 2-polyprenylphenol 6-hydroxylase: EMK97_16615.
5. 2-Polyprenyl-6-hydroxyphenol <=> 2-Polyprenyl-6-methoxyphenol. 2-Polyprenyl-6-hydroxyphenol + S-Adenosyl-L-methionine <=> 2-Polyprenyl-6-methoxyphenol + S-Adenosyl-L-homocysteine (R08769, EC 2.1.1.222). Catalysed by 2-polyprenyl-6-hydroxyphenyl methylase / 3-demethylubiquinone-9 3-methyltransferase: ubiG (EMK97_01870).
6. 2-Polyprenyl-6-methoxyphenol <=> 2-Methoxy-6-all-trans-polyprenyl-1,4-benzoquinol. Reaction R12658.
7. 2-Methoxy-6-all-trans-polyprenyl-1,4-benzoquinol <=> 5-Methoxy-2-methyl-3-(all-trans-polyprenyl)benzene-1,4-diol. S-Adenosyl-L-methionine + 2-Methoxy-6-all-trans-polyprenyl-1,4-benzoquinol <=> S-Adenosyl-L-homocysteine + 5-Methoxy-2-methyl-3-(all-trans-polyprenyl)benzene-1,4-diol (R09737, EC 2.1.1.201). Catalysed by demethylmenaquinone methyltransferase / 2-methoxy-6-polyprenyl-1,4-benzoquinol methylase: ubiE (EMK97_12725).
8. 5-Methoxy-2-methyl-3-(all-trans-polyprenyl)benzene-1,4-diol <=> 3-Demethylubiquinol. 5-Methoxy-2-methyl-3-(all-trans-polyprenyl)benzene-1,4-diol + Reduced acceptor + Oxygen <=> 3-Demethylubiquinol + Acceptor + H2O (R12067, EC 1.14.99.60). Catalysed by 3-demethoxyubiquinol 3-hydroxylase: EMK97_18415.
9. 3-Demethylubiquinol <=> Ubiquinol. S-Adenosyl-L-methionine + 3-Demethylubiquinol <=> S-Adenosyl-L-homocysteine + Ubiquinol (R12657, EC 2.1.1.64). Catalysed by 2-polyprenyl-6-hydroxyphenyl methylase / 3-demethylubiquinone-9 3-methyltransferase: ubiG.

Siroheme biosynthesis, glutamyl-tRNA => siroheme (module M00846, complete in this genome):
1. L-Glutamyl-tRNA(Glu) <=> (S)-4-Amino-5-oxopentanoate. Reaction R04109 (EMK97_18485), as in step 2 of module M00121.
2. (S)-4-Amino-5-oxopentanoate <=> 5-Aminolevulinate. Reaction R02272 (EMK97_05520, hemL, EMK97_18285), as in step 3 of module M00121.
3. 5-Aminolevulinate <=> Porphobilinogen. Reaction R00036 (hemB), as in step 4 of module M00121.
4. Porphobilinogen <=> Hydroxymethylbilane. Reaction R00084 (EMK97_11060), as in step 5 of module M00121.
5. Hydroxymethylbilane <=> Uroporphyrinogen III. Reaction R03165 (EMK97_11065), as in step 6 of module M00121.
6. Uroporphyrinogen III <=> Precorrin 2. 2 S-Adenosyl-L-methionine + Uroporphyrinogen III <=> 2 S-Adenosyl-L-homocysteine + Precorrin 2 (R03194, EC 2.1.1.107). Catalysed by uroporphyrin-III C-methyltransferase / precorrin-2 dehydrogenase / sirohydrochlorin ferrochelatase: EMK97_08995; uroporphyrin-III C-methyltransferase: cobA (EMK97_06715), cobA (EMK97_08080); uroporphyrin-III C-methyltransferase: EMK97_11070.
7. Precorrin 2 <=> Sirohydrochlorin. Precorrin 2 + NAD+ <=> Sirohydrochlorin + NADH + H+ (R03947, EC 1.3.1.76). Catalysed by uroporphyrin-III C-methyltransferase / precorrin-2 dehydrogenase / sirohydrochlorin ferrochelatase: EMK97_08995.
8. Sirohydrochlorin <=> Siroheme. Siroheme + 2 H+ <=> Fe2+ + Sirohydrochlorin (R02864, EC 4.99.1.4). Catalysed by uroporphyrin-III C-methyltransferase / precorrin-2 dehydrogenase / sirohydrochlorin ferrochelatase: EMK97_08995.

Shikimate pathway, phosphoenolpyruvate + erythrose-4P => chorismate (module M00022, complete in this genome):
1. Phosphoenolpyruvate + D-Erythrose 4-phosphate <=> 2-Dehydro-3-deoxy-D-arabino-heptonate 7-phosphate. Phosphoenolpyruvate + D-Erythrose 4-phosphate + H2O <=> 2-Dehydro-3-deoxy-D-arabino-heptonate 7-phosphate + Orthophosphate (R01826, EC 2.5.1.54). Catalysed by 3-deoxy-7-phosphoheptulonate synthase: aroG (EMK97_02460), EMK97_02855, EMK97_16265.
2. 2-Dehydro-3-deoxy-D-arabino-heptonate 7-phosphate <=> 3-Dehydroquinate. 2-Dehydro-3-deoxy-D-arabino-heptonate 7-phosphate <=> 3-Dehydroquinate + Orthophosphate (R03083, EC 4.2.3.4). Catalysed by 3-dehydroquinate synthase: EMK97_09135.
3. 3-Dehydroquinate <=> 3-Dehydroshikimate. 3-Dehydroquinate <=> 3-Dehydroshikimate + H2O (R03084, EC 4.2.1.10). Catalysed by 3-dehydroquinate dehydratase II: aroQ (EMK97_08580).
4. 3-Dehydroshikimate <=> Shikimate. Shikimate + NADP+ <=> 3-Dehydroshikimate + NADPH + H+ (R02413, EC 1.1.1.25). Catalysed by shikimate dehydrogenase: EMK97_11390.
5. Shikimate <=> Shikimate 3-phosphate. ATP + Shikimate <=> ADP + Shikimate 3-phosphate (R02412, EC 2.7.1.71). Catalysed by shikimate kinase: aroK (EMK97_09140).
6. Shikimate 3-phosphate <=> 5-O-(1-Carboxyvinyl)-3-phosphoshikimate. Phosphoenolpyruvate + Shikimate 3-phosphate <=> Orthophosphate + 5-O-(1-Carboxyvinyl)-3-phosphoshikimate (R03460, EC 2.5.1.19). Catalysed by 3-phosphoshikimate 1-carboxyvinyltransferase: aroA (EMK97_01885).
7. 5-O-(1-Carboxyvinyl)-3-phosphoshikimate <=> Chorismate. 5-O-(1-Carboxyvinyl)-3-phosphoshikimate <=> Chorismate + Orthophosphate (R01714, EC 4.2.3.5). Catalysed by chorismate synthase: EMK97_04365.

Tryptophan biosynthesis, chorismate => tryptophan (module M00023, complete in this genome):
1. Chorismate <=> Anthranilate. Chorismate + Ammonia <=> Anthranilate + Pyruvate + H2O (R00985, EC 4.1.3.27). Catalysed by anthranilate synthase component I: EMK97_18665; anthranilate synthase component II: EMK97_18660. Alternatively: Chorismate + L-Glutamine <=> Anthranilate + Pyruvate + L-Glutamate (R00986, EC 4.1.3.27). Catalysed by anthranilate synthase component I: EMK97_18665; anthranilate synthase component II: EMK97_18660.
2. Anthranilate <=> N-(5-Phospho-D-ribosyl)anthranilate. N-(5-Phospho-D-ribosyl)anthranilate + Diphosphate <=> Anthranilate + 5-Phospho-alpha-D-ribose 1-diphosphate (R01073, EC 2.4.2.18). Catalysed by anthranilate phosphoribosyltransferase: trpD (EMK97_18655).
3. N-(5-Phospho-D-ribosyl)anthranilate <=> 1-(2-Carboxyphenylamino)-1-deoxy-D-ribulose 5-phosphate (R03509, EC 5.3.1.24). Catalysed by indole-3-glycerol phosphate synthase / phosphoribosylanthranilate isomerase: trpF (EMK97_18650).
4. 1-(2-Carboxyphenylamino)-1-deoxy-D-ribulose 5-phosphate <=> Indoleglycerol phosphate. 1-(2-Carboxyphenylamino)-1-deoxy-D-ribulose 5-phosphate <=> Indoleglycerol phosphate + CO2 + H2O (R03508, EC 4.1.1.48). Catalysed by indole-3-glycerol phosphate synthase / phosphoribosylanthranilate isomerase: trpF.
5. Indoleglycerol phosphate <=> L-Tryptophan. L-Serine + Indoleglycerol phosphate <=> L-Tryptophan + D-Glyceraldehyde 3-phosphate + H2O (R02722, EC 4.2.1.20). Catalysed by tryptophan synthase alpha chain: EMK97_18640; tryptophan synthase beta chain: trpB (EMK97_18645).

Glyoxylate cycle (module M00012, complete in this genome):
1. Acetyl-CoA + Oxaloacetate <=> Citrate. Citrate + CoA <=> Acetyl-CoA + H2O + Oxaloacetate (R00351, EC 2.3.3.1, 2.3.3.5). Catalysed by citrate synthase: EMK97_03950, EMK97_16475; 2-methylcitrate synthase: EMK97_02590.
2. Citrate <=> cis-Aconitate. Citrate <=> cis-Aconitate + H2O (R01325, EC 4.2.1.3). Catalysed by aconitate hydratase 2 / 2-methylisocitrate dehydratase: acnB (EMK97_10140), EMK97_10145.
3. cis-Aconitate <=> Isocitrate. Isocitrate <=> cis-Aconitate + H2O (R01900, EC 4.2.1.3). Catalysed by aconitate hydratase 2 / 2-methylisocitrate dehydratase: acnB, EMK97_10145.
4. Isocitrate <=> Glyoxylate. Isocitrate <=> Succinate + Glyoxylate (R00479, EC 4.1.3.1). Catalysed by isocitrate/methylisocitrate lyase: EMK97_16455.
5. Acetyl-CoA + Glyoxylate <=> (S)-Malate. (S)-Malate + CoA <=> Acetyl-CoA + H2O + Glyoxylate (R00472, EC 2.3.3.9). Catalysed by malate synthase: EMK97_16435.
6. (S)-Malate <=> Oxaloacetate. (S)-Malate + NAD+ <=> Oxaloacetate + NADH + H+ (R00342, EC 1.1.1.37). Catalysed by malate dehydrogenase: EMK97_15140.

Threonine biosynthesis, aspartate => homoserine => threonine (module M00018, complete in this genome):
1. L-Aspartate <=> 4-Phospho-L-aspartate. ATP + L-Aspartate <=> ADP + 4-Phospho-L-aspartate (R00480, EC 2.7.2.4). Catalysed by aspartate kinase: lysC (EMK97_01390); bifunctional aspartokinase / homoserine dehydrogenase 1: EMK97_08415; bifunctional aspartokinase / homoserine dehydrogenase 2: EMK97_09220.
2. 4-Phospho-L-aspartate <=> L-Aspartate 4-semialdehyde. L-Aspartate 4-semialdehyde + Orthophosphate + NADP+ <=> 4-Phospho-L-aspartate + NADPH + H+ (R02291, EC 1.2.1.11). Catalysed by aspartate-semialdehyde dehydrogenase: EMK97_17540.
3. L-Aspartate 4-semialdehyde <=> L-Homoserine. L-Homoserine + NAD+ <=> L-Aspartate 4-semialdehyde + NADH + H+ (R01773, EC 1.1.1.3). Catalysed by bifunctional aspartokinase / homoserine dehydrogenase 1: EMK97_08415; bifunctional aspartokinase / homoserine dehydrogenase 2: EMK97_09220. Alternatively: L-Homoserine + NADP+ <=> L-Aspartate 4-semialdehyde + NADPH + H+ (R01775, EC 1.1.1.3). Catalysed by bifunctional aspartokinase / homoserine dehydrogenase 1: EMK97_08415; bifunctional aspartokinase / homoserine dehydrogenase 2: EMK97_09220.
4. L-Homoserine <=> O-Phospho-L-homoserine. ATP + L-Homoserine <=> ADP + O-Phospho-L-homoserine (R01771, EC 2.7.1.39). Catalysed by homoserine kinase: EMK97_08410.
5. O-Phospho-L-homoserine <=> L-Threonine. O-Phospho-L-homoserine + H2O <=> L-Threonine + Orthophosphate (R01466, EC 4.2.3.1). Catalysed by threonine synthase: EMK97_08405.

Leucine biosynthesis, 2-oxoisovalerate => 2-oxoisocaproate (module M00432, complete in this genome):
1. 3-Methyl-2-oxobutanoic acid + Acetyl-CoA <=> alpha-Isopropylmalate. alpha-Isopropylmalate + CoA <=> Acetyl-CoA + 3-Methyl-2-oxobutanoic acid + H2O (R01213, EC 2.3.3.13). Catalysed by 2-isopropylmalate synthase: EMK97_07970.
2. alpha-Isopropylmalate <=> (2R,3S)-3-Isopropylmalate. alpha-Isopropylmalate <=> 2-Isopropylmaleate + H2O (R03968, EC 4.2.1.33). Catalysed by 3-isopropylmalate/(R)-2-methylmalate dehydratase large subunit: leuC (EMK97_07980); 3-isopropylmalate/(R)-2-methylmalate dehydratase small subunit: leuD (EMK97_07985). Then: (2R,3S)-3-Isopropylmalate <=> 2-Isopropylmaleate + H2O (R04001, EC 4.2.1.33). Catalysed by 3-isopropylmalate/(R)-2-methylmalate dehydratase large subunit: leuC; 3-isopropylmalate/(R)-2-methylmalate dehydratase small subunit: leuD.
3. (2R,3S)-3-Isopropylmalate => 4-Methyl-2-oxopentanoate. (2R,3S)-3-Isopropylmalate + NAD+ <=> (2S)-2-Isopropyl-3-oxosuccinate + NADH + H+ (R04426, EC 1.1.1.85). Catalysed by 3-isopropylmalate dehydrogenase: leuB (EMK97_07975). Then: 4-Methyl-2-oxopentanoate + CO2 <=> (2S)-2-Isopropyl-3-oxosuccinate (R01652). Non-enzymatic.

dTDP-L-Rha biosynthesis, Glc-1P => dTDP-L-Rha (module M00793, complete in this genome):
1. D-Glucose 1-phosphate <=> dTDP-glucose. dTTP + D-Glucose 1-phosphate <=> Diphosphate + dTDP-glucose (R02328, EC 2.7.7.24). Catalysed by glucose-1-phosphate thymidylyltransferase: rfbA (EMK97_05930).
2. dTDP-glucose <=> dTDP-4-oxo-6-deoxy-D-glucose. dTDP-glucose <=> dTDP-4-oxo-6-deoxy-D-glucose + H2O (R06513, EC 4.2.1.46). Catalysed by dTDP-glucose 4,6-dehydratase: rfbB (EMK97_05940).
3. dTDP-4-oxo-6-deoxy-D-glucose <=> dTDP-4-dehydro-beta-L-rhamnose (R06514, EC 5.1.3.13). Catalysed by dTDP-4-dehydrorhamnose 3,5-epimerase: rfbC (EMK97_05935).
4. dTDP-4-dehydro-beta-L-rhamnose <=> dTDP-L-rhamnose. dTDP-L-rhamnose + NADP+ <=> dTDP-4-dehydro-beta-L-rhamnose + NADPH + H+ (R02777, EC 1.1.1.133). Catalysed by dTDP-4-dehydrorhamnose reductase: rfbD (EMK97_05945).

Cysteine biosynthesis, serine => cysteine (module M00021, complete in this genome):
1. L-Serine <=> O-Acetyl-L-serine. L-Serine + Acetyl-CoA <=> O-Acetyl-L-serine + CoA (R00586, EC 2.3.1.30). Catalysed by serine O-acetyltransferase: cysE (EMK97_06700).
2. O-Acetyl-L-serine + Hydrogen sulfide <=> L-Cysteine. O-Acetyl-L-serine + Hydrogen sulfide <=> L-Cysteine + Acetate (R00897, EC 2.5.1.47). Catalysed by cysteine synthase: cysK (EMK97_00680), cysK (EMK97_08275).

C5 isoprenoid biosynthesis, non-mevalonate pathway (module M00096, partly present):
1. D-Glyceraldehyde 3-phosphate + Pyruvate <=> 1-Deoxy-D-xylulose 5-phosphate. Pyruvate + D-Glyceraldehyde 3-phosphate <=> 1-Deoxy-D-xylulose 5-phosphate + CO2 (R05636, EC 2.2.1.7). Catalysed by 1-deoxy-D-xylulose-5-phosphate synthase: EMK97_15760.
2. 1-Deoxy-D-xylulose 5-phosphate <=> 2-C-Methyl-D-erythritol 4-phosphate. 2-C-Methyl-D-erythritol 4-phosphate + NADP+ <=> 1-Deoxy-D-xylulose 5-phosphate + NADPH + H+ (R05688, EC 1.1.1.267). Catalysed by 1-deoxy-D-xylulose-5-phosphate reductoisomerase: EMK97_05090.
3. 2-C-Methyl-D-erythritol 4-phosphate <=> 4-(Cytidine 5'-diphospho)-2-C-methyl-D-erythritol. 2-C-Methyl-D-erythritol 4-phosphate + CTP <=> 4-(Cytidine 5'-diphospho)-2-C-methyl-D-erythritol + Diphosphate (R05633, EC 2.7.7.60). Catalysed by 2-C-methyl-D-erythritol 4-phosphate cytidylyltransferase: EMK97_06930.
4. 4-(Cytidine 5'-diphospho)-2-C-methyl-D-erythritol <=> 2-Phospho-4-(cytidine 5'-diphospho)-2-C-methyl-D-erythritol. 4-(Cytidine 5'-diphospho)-2-C-methyl-D-erythritol + ATP <=> 2-Phospho-4-(cytidine 5'-diphospho)-2-C-methyl-D-erythritol + ADP (R05634, EC 2.7.1.148). Catalysed by 4-diphosphocytidyl-2-C-methyl-D-erythritol kinase: EMK97_18475.
5. 2-Phospho-4-(cytidine 5'-diphospho)-2-C-methyl-D-erythritol <=> 2-C-Methyl-D-erythritol 2,4-cyclodiphosphate. 2-Phospho-4-(cytidine 5'-diphospho)-2-C-methyl-D-erythritol <=> 2-C-Methyl-D-erythritol 2,4-cyclodiphosphate + CMP (R05637, EC 4.6.1.12). Catalysed by 2-C-methyl-D-erythritol 2,4-cyclodiphosphate synthase: EMK97_06925.
